One subsystem of KBase model GCF_000021025.1, a genome-scale metabolic model of Laribacter hongkongensis HLHK9: 11 reactions and 27 genes.
The model file names no subsystems; reactions are grouped by the subsystem or pathway that their identifiers have in BiGG, VMH, KEGG or MetaCyc, so a group may be only a fragment of its pathway.

reaction | equation | compartment | EC | gene rule | PMID
hydrogenase (ubiquinone-8: 2 protons) | 2 H+ [cytosol] + H2 [cytosol] + Ubiquinone-8 [cytosol] -> 2 H+ [extracellular space] + Ubiquinol-8 [cytosol] | several | 1.18.99.1 | LHK_RS08615 and LHK_RS10225 | -
succinate dehyrdogenase | FADH2 + Ubiquinone-8 -> FAD + H+ + Ubiquinol-8 | cytosol | - | (LHK_RS10655 and LHK_RS11005 and LHK_RS11015 and LHK_RS10650) or LHK_RS11025 or LHK_RS11020 | -
Trimethylamine N-oxide reductase (menaquinol 8) | H+ + (CH3)3NO + Menaquinol 8 <-> H2O + (CH3)3N + Menaquinone 8 | cytosol | - | LHK_RS11320 and LHK_RS11315 and LHK_RS11325 | -
Trimethylamine N-oxide reductase (demethylmenaquinol 8) | H+ + (CH3)3NO + 2-Demethylmenaquinol 8 <-> H2O + (CH3)3N + 2-Demethylmenaquinone 8 | cytosol | - | LHK_RS11320 and LHK_RS11315 and LHK_RS11325 | -
Dimethyl sulfoxide reductase (Demethylmenaquinol 8) | DMSO + 2-Demethylmenaquinol 8 <-> H2O + Methyl sulfide + 2-Demethylmenaquinone 8 | cytosol | - | LHK_RS11320 and LHK_RS11315 and LHK_RS11325 | -
Dimethyl sulfoxide reductase (Menaquinol 8) | DMSO + Menaquinol 8 <-> H2O + Methyl sulfide + Menaquinone 8 | cytosol | - | LHK_RS11320 and LHK_RS11315 and LHK_RS11325 | -
Nitrate reductase (Menaquinol-8) | 2 H+ [cytosol] + Nitrate [cytosol] + Menaquinol 8 [cytosol] <-> H2O [cytosol] + 2 H+ [extracellular space] + Nitrite [cytosol] + Menaquinone 8 [cytosol] | several | - | LHK_RS09455 | -
NAD(P) transhydrogenase | NADH [cytosol] + NADP [cytosol] + 2 H+ [extracellular space] <-> NAD [cytosol] + NADPH [cytosol] + 2 H+ [cytosol] | several | 1.6.1.1 | LHK_RS14870 and LHK_RS14865 and LHK_RS14860 | -
formate dehydrogenase (quinone-8: 2 protons) | Formate [cytosol] + 3 H+ [cytosol] + Ubiquinone-8 [cytosol] -> CO2 [cytosol] + 2 H+ [extracellular space] + Ubiquinol-8 [cytosol] | several | 1.2.2.1 | LHK_RS03780 and LHK_RS03770 and LHK_RS03775 and LHK_RS03785 | -
Nitrate reductase (Ubiquinol-8) | 2 H+ [cytosol] + Nitrate [cytosol] + Ubiquinol-8 [cytosol] -> H2O [cytosol] + 2 H+ [extracellular space] + Nitrite [cytosol] + Ubiquinone-8 [cytosol] | several | 1.7.99.4 | LHK_RS09455 or (LHK_RS09470 and LHK_RS09465 and LHK_RS09475 and LHK_RS09460) | -
cytochrome oxidase bd (menaquinol-8: 2 protons) | 0.5 O2 [cytosol] + 2 H+ [cytosol] + Menaquinol 8 [cytosol] -> H2O [cytosol] + 2 H+ [extracellular space] + Menaquinone 8 [cytosol] | several | - | (LHK_RS13215 and LHK_RS14160) or LHK_RS10225 or LHK_RS13220 or LHK_RS10230 or LHK_RS11025 | -

Genes: LHK_RS08615, LHK_RS10225, LHK_RS10655, LHK_RS11005, LHK_RS11015, LHK_RS10650, LHK_RS11025, LHK_RS11020, LHK_RS11320, LHK_RS11315, LHK_RS11325, LHK_RS14870, LHK_RS14865, LHK_RS14860, LHK_RS03780, LHK_RS03770, LHK_RS03775, LHK_RS03785, LHK_RS09455, LHK_RS09470, LHK_RS09465, LHK_RS09475, LHK_RS09460, LHK_RS13215, LHK_RS14160, LHK_RS13220, LHK_RS10230

Subsystem: Oxidative Phosphorylation